filtered-Reactions.tbl (DriesClose/Validation-PaRMMoSaHN): adenine and adenosine salvage V
Organism: an organism or community that the file does not name
13 reactions and 3 genes.

1. Adenosine aminohydrolase (rxn01137_c0), EC 3.5.4.4
   H2O + H+ + Adenosine -> NH3 + Inosine  (cytosol)
   Genes: HFBJIN_06340

2. inosine:phosphate alpha-D-ribosyltransferase (rxn01358_c0), EC 2.4.2.1
   Phosphate + Inosine <-> Ribose 1-phosphate + HYXN  (cytosol)
   Genes: HFBJIN_16220 or HFBJIN_21045

3. Deoxyinosine:orthophosphate ribosyltransferase (rxn01985_c0), EC 2.4.2.1
   Phosphate + Deoxyinosine <-> HYXN + deoxyribose-1-phosphate  (cytosol)
   Genes: HFBJIN_16220 or HFBJIN_21045

4. Deoxyguanosine:orthophosphate ribosyltransferase (rxn01446_c0), EC 2.4.2.1
   Phosphate + Deoxyguanosine <-> Guanine + deoxyribose-1-phosphate  (cytosol)
   Genes: HFBJIN_16220 or HFBJIN_21045

5. guanosine:phosphate alpha-D-ribosyltransferase (rxn01548_c0), EC 2.4.2.1
   Phosphate + Guanosine <-> Ribose 1-phosphate + Guanine  (cytosol)
   Genes: HFBJIN_16220 or HFBJIN_21045

6. Adenosine:phosphate alpha-D-ribosyltransferase (rxn01138_c0), EC 2.4.2.1
   Phosphate + Adenosine <-> Adenine + Ribose 1-phosphate  (cytosol)
   Genes: HFBJIN_16220 or HFBJIN_21045

7. Deoxyadenosine:orthophosphate ribosyltransferase (rxn01859_c0), EC 2.4.2.1
   Phosphate + Deoxyadenosine <-> Adenine + deoxyribose-1-phosphate  (cytosol)
   Genes: HFBJIN_16220 or HFBJIN_21045

8. deoxyuridine:orthophosphate 2-deoxy-D-ribosyltransferase (rxn01799_c0), EC 2.4.2.1
   Phosphate + Deoxyuridine <-> Uracil + deoxyribose-1-phosphate  (cytosol)
   Genes: HFBJIN_16220 or HFBJIN_21045

9. purine-nucleoside:phosphate ribosyltransferase (rxn01684_c0), EC 2.4.2.1
   Phosphate + Nebularine <-> Ribose 1-phosphate + Purine  (cytosol)
   Genes: HFBJIN_16220 or HFBJIN_21045

10. N-Ribosylnicotinamide:orthophosphate ribosyltransferase (rxn01646_c0), EC 2.4.2.1
   Phosphate + N-Ribosylnicotinamide -> H+ + Ribose 1-phosphate + Nicotinamide  (cytosol)
   Genes: HFBJIN_16220 or HFBJIN_21045

11. Nicotinate D-ribonucleoside:orthophosphate ribosyltransferase (rxn01647_c0), EC 2.4.2.1
   Phosphate + Nicotinate D-ribonucleoside -> H+ + Ribose 1-phosphate + Niacin  (cytosol)
   Genes: HFBJIN_16220 or HFBJIN_21045

12. Xanthosine:orthophosphate ribosyltransferase (rxn01649_c0), EC 2.4.2.1
   Phosphate + Xanthosine -> Ribose 1-phosphate + XAN  (cytosol)
   Genes: HFBJIN_16220 or HFBJIN_21045

13. Deoxyadenosine aminohydrolase (rxn01858_c0), EC 3.5.4.4
   H2O + H+ + Deoxyadenosine -> NH3 + Deoxyinosine  (cytosol)
   Genes: HFBJIN_06340

Genes: HFBJIN_06340, HFBJIN_16220, HFBJIN_21045